Esicyc (sthiele/pyasp): superpathway of carotenoid biosynthesis in plants
Organism: an organism or community that the file does not name
4 reactions.
The model file names no subsystems; reactions are grouped by the subsystem or pathway that their identifiers have in BiGG, VMH, KEGG or MetaCyc, so a group may be only a fragment of its pathway.

1. violaxanthin:ascorbate oxidoreductase
   H+: H + violaxanthin: C40H56O4 + L-ascorbate-6-phosphate: C6H6O6 <=> antheraxanthin: C40H56O3 + L-dehydro-ascorbate: C6H5O6 + H2O: H2O  (CCO-CYTOSOL)

2. antheraxanthin:ascorbate oxidoreductase
   H+: H + antheraxanthin: C40H56O3 + L-ascorbate-6-phosphate: C6H6O6 <=> zeaxanthin: C40H56O2 + L-dehydro-ascorbate: C6H5O6 + H2O: H2O  (CCO-CYTOSOL)

3. zeaxanthin,NADH:oxygen oxidoreductase
   zeaxanthin: C40H56O2 + NAD(P)H: HNAD(P)+ + H+: H + oxygen: O2 <=> antheraxanthin: C40H56O3 + NAD(P)+: + H2O: H2O  (CCO-CYTOSOL)

4. zeaxanthin,NADH:oxygen oxidoreductase
   antheraxanthin: C40H56O3 + NAD(P)H: HNAD(P)+ + H+: H + oxygen: O2 <=> violaxanthin: C40H56O4 + NAD(P)+: + H2O: H2O  (CCO-CYTOSOL)